iKS1317_legacy (sulheim/iKS1317): Central Metabolism
Organism: Streptomyces coelicolor A3(2)
5 reactions and 15 genes.
The model file names no subsystems; reactions are grouped by the subsystem or pathway that their identifiers have in BiGG, VMH, KEGG or MetaCyc, so a group may be only a fragment of its pathway.

1. isobutyryl-CoA mutase (irreversible) (IBTMr), EC 5.4.99.13
   Isobutyryl-CoA => Butanoyl-CoA  (cytoplasm)
   Genes: SCO5415 and (SCO4800 or SCO6833)

2. Pyruvate,phosphate dikinase (PPDK), EC 2.7.9.1
   Pyruvate + ATP + Phosphate => Diphosphate + H+ + AMP + Phosphoenolpyruvate  (cytoplasm)
   Genes: SCO0208 or SCO2494

3. inositol 2-dehydrogenase (INS2D), EC 1.1.1.18
   NAD+ + myo-Inositol => H+ + 2-Inosose + NADH  (cytoplasm)
   Genes: SCO6255 or SCO6984 or SCO7254

4. 3-oxoacid CoA-transferase (Succinyl-CoA: acetoacetate) (OCOAT1), EC 2.8.3.5
   Succinyl-CoA + Acetoacetate => Acetoacetyl-CoA + Succinate  (cytoplasm)
   Genes: SCO6702 and SCO6703

5. Glycerol-3-phosphate dehydrogenase (G3PD), EC 1.1.5.3, 1.1.99.5
   Glycerol 3-phosphate + FAD => Dihydroxyacetone phosphate + FADH2  (cytoplasm)
   Genes: SCO0670 or SCO1661 or SCO4774 or (SCO7005 and SCO7006)

Genes: SCO5415, SCO4800, SCO6833, SCO0208, SCO2494, SCO6255, SCO6984, SCO7254, SCO6702, SCO6703, SCO0670, SCO1661, SCO4774, SCO7005, SCO7006